Phycisphaera-mikurensis (paromita98/RECONSTRUCTION-OF-GENOME-SCALE-METABOLIC-MODEL): L-cysteine biosynthesis I
Organism: Phycisphaera mikurensis
6 reactions and 2 genes.

1. acetyl-CoA:L-serine O-acetyltransferase, EC 2.3.1.30
   Acetyl-CoA + L-Serine → CoA + O-Acetyl-L-serine  (cytosol)

2. O3-acetyl-L-serine:hydrogen-sulfide 2-amino-2-carboxyethyltransferase, EC 2.5.1.47
   O-Acetyl-L-serine + H2S → Acetate + L-Cysteine  (cytosol)
   Genes: NC_017080_1_234616_235521

3. O3-Acetyl-L-serine acetate-lyase (adding hydrogen sulfide), EC 2.5.1.47
   O-Acetyl-L-serine + H2S2O3 ⇌ H+ + Acetate + S-sulfocysteine  (cytosol)
   Genes: NC_017080_1_234616_235521

4. cysteine synthase (Selenide), EC 2.5.1.47
   O-Acetyl-L-serine + Selenide ⇌ H+ + Acetate + L-Selenocysteine  (cytosol)
   Genes: NC_017080_1_234616_235521

5. O3-Acetyl-L-serine acetate-lyase (adding hydrogen sulfide), EC 2.5.1.47
   O-Acetyl-L-serine + Selenide → H+ + Acetate + Selenocysteine  (cytosol)
   Genes: NC_017080_1_234616_235521

6. O3-acetyl-L-serine:thiosulfate 2-amino-2-carboxyethyltransferase (reducing, L-cysteine-forming), EC 2.5.1.49
   O-Acetyl-L-serine + H2S2O3 + trdrd → H+ + Acetate + L-Cysteine + Sulfite + trdox  (cytosol)
   Genes: NC_017080_1_234616_235521 or NC_017080_1_2502710_2501427

Genes: NC_017080_1_234616_235521, NC_017080_1_2502710_2501427